Listeria_monocytogenes_Finland_1988 (opencobra/cobratoolbox): Reactions with no subsystem
Organism: Listeria monocytogenes
1 reaction.

reaction | equation | compartment | EC | gene rule | PMID
biomass205 | 37.16 Water + 0.0079397 Nicotinamide adenine dinucleotide phosphate + 0.0079397 acyl carrier protein + 0.0079397 Coenzyme A + 0.0079397 Thiamine diphosphate + 0.0079397 S-Adenosyl-L-methionine + 41.2914 ATP + 0.0079397 Nicotinamide adenine dinucleotide + 0.042403 GTP + 0.26101 L-glutamate(1-) + 0.26101 L-glutamine + 0.013437 dTTP + 0.026124 CTP + 0.013437 dATP + 0.013437 dCTP + 0.013437 dGTP + 0.0079397 Adenosylcobalamin + 0.14833 L-aspartate(1-) + 0.0079397 Putrescine + 0.0079397 10-Formyltetrahydrofolate + 0.0079397 5,6,7,8-Tetrahydrofolate + 0.26756 L-alanine + 0.40933 Glycine + 0.081948 L-histidine + 0.34746 L-leucine + 0.18684 L-threonine + 0.0079397 2-Demethylmenaquinone 8 + 0.0079397 Menaquinone 8 + 0.056954 L-cysteine + 0.1934 L-argininium(1+) + 0.14833 L-asparagine + 0.0079397 calcium(2+) + 0.0079397 potassium + 0.0085871 Phosphatidylglycerol (dioctadecanoyl, n-C18:0) + 0.0085871 cardiolipin (tetraoctadecanoyl, n-C18:0) + 0.0085871 Phosphatidylglycerol (14-methyl-hexadecanoyl, anteiso-C17) + 0.0085871 cardiolipin (14-methyl-hexadecanoyl, anteiso-C17) + 0.0085871 Phosphatidylglycerol (15-methyl-hexadecanoyl, iso-C17) + 0.0085871 cardiolipin (15-methyl-hexadecanoyl, iso-C17) + 0.0079397 Co2+ + 0.028225 UTP + 0.0079397 Ubiquinone-8 + 0.0079397 Cu2+ + 0.0079397 Flavin adenine dinucleotide oxidized + 0.3237 L-lysinium(1+) + 0.0079397 Fe2+ + 0.0079397 Protoheme + 0.0079397 Fe3+ + 0.21675 L-serine + 0.1135 L-methionine + 0.0079397 Reduced glutathione + 0.17619 L-phenylalanine + 0.16103 L-proline + 0.11104 L-tyrosine + 0.27043 L-isoleucine + 0.0018061 Undecaprenyl diphosphate + 0.0079397 5-Methyltetrahydrofolate + 0.0079397 magnesium + 0.0079397 Mn2+ + 0.0018061 Peptidoglycan polymer (n subunits) + 0.0079397 Pyridoxal 5'-phosphate + 0.0085871 phosphatidylethanolamine (dioctadecanoyl, n-C18:0) + 0.0085871 Phosphatidylethanolamine (14-methyl-hexadecanoyl, anteiso-C17) + 0.0085871 Phosphatidylethanolamine (15-methyl-hexadecanoyl, iso-C17) + 0.0079397 Riboflavin + 0.0079397 Siroheme + 0.0079397 sulfate + 0.0079397 Spermidine + 0.0018061 Stearoyllipoteichoic acid (n=24), linked, unsubstituted + 0.0018061 Anteisoheptadecanoyllipoteichoic acid (n=24), linked, unsubstituted + 0.0018061 Isoheptadecanoyllipoteichoic acid (n=24), linked, unsubstituted + 0.0018061 Stearoyllipoteichoic acid (n=24), linked, glucose substituted + 0.0018061 Anteisoheptadecanoyllipoteichoic acid (n=24), linked, glucose substituted + 0.0018061 Isoheptadecanoyllipoteichoic acid (n=24), linked, glucose substituted + 0.0018061 Stearoyllipoteichoic acid (n=24), linked, D-alanine substituted + 0.0018061 Anteisoheptadecanoyllipoteichoic acid (n=24), linked, D-alanine substituted + 0.0018061 Isoheptadecanoyllipoteichoic acid (n=24), linked, D-alanine substituted + 0.0018061 minor teichoic acid (acetylgalactosamine glucose phosphate, n=30) + 0.0018061 Stearoyllipoteichoic acid (n=24), linked, N-acetyl-D-glucosamine + 0.0018061 Anteisoheptadecanoyllipoteichoic acid (n=24), linked, N-acetyl-D-glucosamine + 0.0018061 Isoheptadecanoyllipoteichoic acid (n=24), linked, N-acetyl-D-glucosamine + 0.0018061 glycerol teichoic acid (n=45), linked, D-ala substituted + 0.0018061 glycerol teichoic acid (n=45), linked, glucose substituted + 0.0018061 glycerol teichoic acid (n=45), linked, unsubstituted + 0.054496 L-tryptophan + 0.30772 L-valine + 0.0079397 Zinc + DNA replication + Protein biosynthesis + 0.0079397 Chloride + RNA transcription → 41.257 proton + 41.2491 hydrogenphosphate + 0.18489 Diphosphate + 41.257 ADP + 0.0079397 apoprotein + 0.0079397 Cobinamide + Produced biomass + 0.0079397 5,6-Dimethylbenzimidazole + 0.0072242 Peptidoglycan polymer (n-1 subunits) | cytosol | - | - | -